blankName (saezlab/metabo-usecases): Drug metabolism (part 1 of 4)
Organism: an organism or community that the file does not name
572 reactions and 61 genes.

- 1'-OH-midazolam-glucuronide [extracellular] <=> 1'-OH-midazolam-glucuronide [cytosol]. uptake of 1-OH-midazolam-glucuronide into hepatocytes, no gene assigned. PMID 17498391.
- 1'-OH-midazolam-glucuronide [endoplasmic reticulum] <=> 1'-OH-midazolam-glucuronide [cytosol]. 1HMDGLUCitr, no gene assigned.
- 2 CoA + 2 FAD + 2 H2O + 2 NAD+ + 3'-S-hydroxy-pravastatin-CoA => 2 acetyl-CoA + 2 FADH2 + 2 H+ + 2 NADH + O2 + 3'-S-hydroxy-pravastatin-tetranor-CoA in the mitochondria. beta oxidation of 3-S-hydroxy-pravastatin-CoA to tatranor-CoA derivative in hepatocytes, mitochondria (EC 1.3.99.-, 4.2.1.17, 1.1.1.211, 2.3.1.16), encoded by Acadvl or Hadha or Hadhb. PMID 1680649.
- 3'-S-hydroxy-pravastatin-tetranor-CoA [mitochondria] <=> 3'-S-hydroxy-pravastatin-tetranor-CoA [cytosol]. 3HPVSTETCOAitm, no gene assigned.
- 3'-S-hydroxy-pravastatin-tetranor-CoA [peroxisome] <=> 3'-S-hydroxy-pravastatin-tetranor-CoA [cytosol]. 3HPVSTETCOAitx, no gene assigned.
- H2O + 3'-S-hydroxy-pravastatin-tetranor-CoA => CoA + H+ + 3'-S-hydroxy-pravastatin-tetranor in the cytosol. 3HPVSTEThc, no gene assigned.
- ATP [cytosol] + H2O [cytosol] + 3'-S-hydroxy-pravastatin-tetranor [cytosol] => ADP [cytosol] + H+ [cytosol] + Pi [cytosol] + 3'-S-hydroxy-pravastatin-tetranor [extracellular]. efflux of 3-S-hydroxy-pravastatin-tetranor into bile, encoded by Abcb11 or Abcc2 or Abcg2. PMID 16714062, 17177112.
- 3'-S-hydroxy-pravastatin-tetranor [cytosol] <=> 3'-S-hydroxy-pravastatin-tetranor [extracellular]. exit of 3-S-hydroxy-pravastatin-tetranor into hepatic vein, no gene assigned. PMID 1680649, 11192473, 9804052, 16714062, 18563955.
- SAM + 3-hydroxy-acetaminophen => H+ + SAH + 3-methoxy-acetaminophen in the cytosol. formation of 3-methoxy-acetaminophen in hepatocytes, no gene assigned. PMID 6705983, 3936286, 12418493.
- PAPS + SAH + 3-methoxy-acetaminophen => PAP + SAM + sulphate-conjugate-3-methoxy-acetaminophen in the cytosol. sulphation of 3-methoxy-acetaminophen in hepatocytes, no gene assigned. PMID 1026559, 11215692.
- PAP [endoplasmic reticulum] <=> PAP [cytosol]. PAPitr, no gene assigned.
- ATP [cytosol] + H2O [cytosol] + sulphate-conjugate-3-methoxy-acetaminophen [cytosol] => ADP [cytosol] + H+ [cytosol] + Pi [cytosol] + sulphate-conjugate-3-methoxy-acetaminophen [extracellular]. efflux of sulphate-conjugate-3-methoxy-acetaminophen into hepatic vein, no gene assigned. PMID 1026559, 11215692.
- 3-methoxy-acetaminophen [cytosol] <=> 3-methoxy-acetaminophen [endoplasmic reticulum]. 3MEACMPitr, no gene assigned.
- SAH + UDP-glucuronate + 3-methoxy-acetaminophen => SAM + UDP + glucuronide-conjugate of 3-methoxy-acetaminophen in the endoplasmic reticulum. glucuronidation of 3-methoxy-acetaminophen in hepatocytes (EC 2.4.1.17), encoded by Ugt1a1 or Ugt1a6a or Ugt1a6b or Ugt1a9. PMID 1026559, 11215692.
- glucuronide-conjugate of 3-methoxy-acetaminophen [cytosol] <=> glucuronide-conjugate of 3-methoxy-acetaminophen [endoplasmic reticulum]. GLC3MEACPitr, no gene assigned.
- ATP [cytosol] + H2O [cytosol] + 3-hydroxy-acetaminophen [cytosol] => ADP [cytosol] + H+ [cytosol] + Pi [cytosol] + 3-hydroxy-acetaminophen [extracellular]. efflux of 3-OH-acetaminophen into hepatic vein, no gene assigned. PMID 1026559, 11215692.
- H+ + NADPH + O2 + 3-alpha-iso-pravastatin => H2O + NADP+ + 5,6-epoxy-3-alpha-iso-pravastatin in the endoplasmic reticulum. oxidation of 3-alpha-iso-pravastatin to 5,6-epoxy-3-alpha-iso-pravastatin in hepatocytes (EC 1.14.13.-), encoded by Cyp3a13. PMID 9929499, 1680649, 9804052, 11192474.
- 5,6-epoxy-3-alpha-iso-pravastatin [endoplasmic reticulum] <=> 5,6-epoxy-3-alpha-iso-pravastatin [cytosol]. 56EPPVSitr, no gene assigned.
- ATP [cytosol] + H2O [cytosol] + 5,6-epoxy-3-alpha-iso-pravastatin [cytosol] => ADP [cytosol] + H+ [cytosol] + Pi [cytosol] + 5,6-epoxy-3-alpha-iso-pravastatin [extracellular]. efflux of 5,6-epoxy-3-alpha-iso-pravastatin into bile, encoded by Abcb11 or Abcc2 or Abcg2. PMID 16714062, 17177112.
- 5,6-epoxy-3-alpha-iso-pravastatin [cytosol] <=> 5,6-epoxy-3-alpha-iso-pravastatin [extracellular]. exit of 5,6-epoxy-3-alpha-iso-pravastatin into hepatic vein, no gene assigned. PMID 1680649, 11192473, 9804052, 16714062, 18563955.
- 5-hydroxy-fluvastatin-glucuronide [cytosol] <=> 5-hydroxy-fluvastatin-glucuronide [extracellular]. exit of 5-hydroxy-fluvastatin-glucuronide into hepatic vein for excretion in urine, no gene assigned. PMID 8104114, 11368292.
- H2O + 6'-beta-carboxy-simvastatin-lactone form => H+ + 6'-beta-carboxy-simvastatin-acid form in the cytosol. conversion of 6-beta-carboxy simvastatin lactone to acid form (EC 3.1.1.2), encoded by Pon3. PMID 1976071, 9321523.
- ATP [cytosol] + H2O [cytosol] + 6'-beta-carboxy-simvastatin-acid form [cytosol] => ADP [cytosol] + H+ [cytosol] + Pi [cytosol] + 6'-beta-carboxy-simvastatin-acid form [extracellular]. efflux of 6-beta-carboxy-simvastatin-acid form into bile, no gene assigned. PMID 19482594, 16321621, 15497697. ISBN:9780071769396
- 6'-beta-hydroxy-lovastatin lactone form [extracellular] <=> 6'-beta-hydroxy-lovastatin lactone form [cytosol]. uptake of 6-beta-hydroxy-lovastatin by hepatocytes, no gene assigned. PMID 16714062, 19785645.
- H2O + 6'-beta-hydroxy-lovastatin lactone form => H+ + 6'-beta-hydroxy-lovastatin-acid form in the cytosol. conversion of lactone form of 6-beta-hydroxy-lovastatin to acid form (EC 3.1.1.2), encoded by Pon3. PMID 7905377.
- 6'-beta-hydroxy-lovastatin-acid form => 3'-hydroxy-iso-delta-4',5'-hydroxy acid form of lovastatin in the cytosol. acid catalyzed rearrangement of 6-beta-hydroxy-lovastatin-acid form, no gene assigned. PMID 7905377.
- ATP [cytosol] + H2O [cytosol] + 3'-hydroxy-iso-delta-4',5'-hydroxy acid form of lovastatin [cytosol] => ADP [cytosol] + H+ [cytosol] + Pi [cytosol] + 3'-hydroxy-iso-delta-4',5'-hydroxy acid form of lovastatin [extracellular]. release of 3-hydroxy-iso-delta-4,5-hydroxy acid form of lovastatin into bile, encoded by Abcb1a.
- 6'-beta-hydroxy-lovastatin-acid form [endoplasmic reticulum] <=> 6'-beta-hydroxy-lovastatin-acid form [cytosol]. 6HLVSTACIDitr, no gene assigned.
- 6'-beta-hydroxy-lovastatin lactone form [endoplasmic reticulum] <=> 6'-beta-hydroxy-lovastatin lactone form [cytosol]. 6HLVSTitr, no gene assigned.
- H2O + 6'-beta-hydroxy-methyl-simvastatin-lactone form => H+ + 6'-beta-hydroxy-methyl-simvastatin-acid form in the cytosol. conversion of 6-beta-hydroxy-methyl simvastatin lactone to acid form (EC 3.1.1.2), encoded by Pon3. PMID 1976071, 9321523.
- ATP [cytosol] + H2O [cytosol] + 6'-beta-hydroxy-methyl-simvastatin-acid form [cytosol] => ADP [cytosol] + H+ [cytosol] + Pi [cytosol] + 6'-beta-hydroxy-methyl-simvastatin-acid form [extracellular]. efflux of 6-beta-hydroxy-methyl-simvastatin-acid into bile, no gene assigned. PMID 19482594, 16321621, 15497697. ISBN:9780071769396
- 6'-exomethylene-lovastatin lactone form [extracellular] <=> 6'-exomethylene-lovastatin lactone form [cytosol]. uptake of 6-exomethylene-lovastatin by hepatocytes, no gene assigned. PMID 16714062, 19785645.
- H2O + 6'-exomethylene-lovastatin lactone form => H+ + 6'-exomethylene-lovastatin-acid form in the cytosol. conversion of lactone form of 6-exomethylene-lovastatin to acid form (EC 3.1.1.2), encoded by Pon3. PMID 9929499, 15772423, 1929403.
- ATP [cytosol] + H2O [cytosol] + 6'-exomethylene-lovastatin-acid form [cytosol] => ADP [cytosol] + H+ [cytosol] + Pi [cytosol] + 6'-exomethylene-lovastatin-acid form [extracellular]. release of 6-exomethylene-lovastatin-acid form into bile, encoded by Abcb1a.
- 6'-exomethylene-lovastatin-acid form [endoplasmic reticulum] <=> 6'-exomethylene-lovastatin-acid form [cytosol]. 6MELVACIDitr, no gene assigned.
- 6'-exomethylene-lovastatin lactone form [endoplasmic reticulum] <=> 6'-exomethylene-lovastatin lactone form [cytosol]. 6MELVSTitr, no gene assigned.
- 6-hydroxy-fluvastatin-glucuronide [cytosol] <=> 6-hydroxy-fluvastatin-glucuronide [extracellular]. exit of 6-hydroxy-fluvastatin-glucuronide into hepatic vein for excretion in urine, no gene assigned. PMID 8104114, 11368292.
- ATP [cytosol] + H2O [cytosol] + 6-hydroxy-fluvastatin [cytosol] => ADP [cytosol] + H+ [cytosol] + Pi [cytosol] + 6-hydroxy-fluvastatin [extracellular]. efflux of 6-hydroxy-fluvastatin into bile for excretion into faeces, no gene assigned. PMID 16046661, 16026004, 11368292. ISBN:9780071769396
- H+ + NADPH + O2 + 3-alpha-iso-pravastatin => H2O + NADP+ + 7-hydroxy-3-alpha-iso-pravastatin in the endoplasmic reticulum. oxidation of 3-alpha-iso-pravastatin to 7-hydroxy-3-alpha-iso-pravastatin in hepatocytes (EC 1.14.13.-), encoded by Cyp3a13. PMID 9929499, 1680649, 9804052, 11192474.
- 7-hydroxy-3-alpha-iso-pravastatin [endoplasmic reticulum] <=> 7-hydroxy-3-alpha-iso-pravastatin [cytosol]. 7HPVSitr, no gene assigned.
- ATP [cytosol] + H2O [cytosol] + 7-hydroxy-3-alpha-iso-pravastatin [cytosol] => ADP [cytosol] + H+ [cytosol] + Pi [cytosol] + 7-hydroxy-3-alpha-iso-pravastatin [extracellular]. efflux of 7-hydroxy-3-alpha-iso-pravastatin into bile, encoded by Abcb11 or Abcc2 or Abcg2. PMID 16714062, 17177112.
- 7-hydroxy-3-alpha-iso-pravastatin [cytosol] <=> 7-hydroxy-3-alpha-iso-pravastatin [extracellular]. exit of 7-hydroxy-3-alpha-iso-pravastatin into hepatic vein, no gene assigned. PMID 1680649, 11192473, 9804052, 16714062, 18563955.
- H+ [extracellular] + allopurinol [extracellular] => H+ [cytosol] + allopurinol [cytosol]. uptake of allopurinol by the enterocytes, encoded by Slc28a3. PMID 17655371.
- H2O + O2 + allopurinol => H2O2 + oxypurinol in the cytosol. oxidation of allopurinol to oxypurinol in hepatocytes (EC 1.17.3.2, 1.2.3.1), encoded by Aox1 or Xdh. PMID 17655371.
- oxypurinol + udp-ribose => H+ + UDP + oxypurinol-1-riboside in the cytosol. conjugation of oxypurinol to oxypurinol-1-riboside, no gene assigned. PMID 17655371. ISBN:9780748760114
- oxypurinol-1-riboside [cytosol] <=> oxypurinol-1-riboside [extracellular]. release of oxypurinol-1-riboside into hepatic vein, no gene assigned. PMID 17655371.
- oxypurinol + udp-ribose => H+ + UDP + oxypurinol-7-riboside in the cytosol. conjugation of oxypurinol to oxypurinol-7-riboside, no gene assigned. PMID 17655371. ISBN:9780748760114
- oxypurinol-7-riboside [cytosol] <=> oxypurinol-7-riboside [extracellular]. release of oxypurinol-7-riboside into hepatic vein, no gene assigned. PMID 17655371.
- oxypurinol [extracellular] <=> oxypurinol [cytosol]. uptake of oxypurinol by hepatocytes, encoded by Slc22a7. PMID 17655371.
- H+ [cytosol] + oxypurinol [cytosol] <=> H+ [extracellular] + oxypurinol [extracellular]. release of oxypurinol into portal blood, no gene assigned. PMID 17655371.
- allopurinol [extracellular] <=> allopurinol [cytosol]. uptake of allopurinol by the hepatocytes, encoded by Slc22a7. PMID 17655371.
- Na+ [extracellular] + allopurinol [extracellular] => Na+ [cytosol] + allopurinol [cytosol]. uptake of allopurinol by the enterocytes, encoded by Slc28a1 or Slc28a2 or Slc28a2b or Slc28a3. PMID 14625347, 17722647.
- AM1Ac (cyclosporine) [cytosol] <=> AM1Ac (cyclosporine) [extracellular]. efflux of AM1Ac-cyclosporine into hepatic vein, no gene assigned. PMID 1788988, 8361996, 8595701, 3276417. https://link.springer.com/chapter/10.1007/978-1-4419-0840-7_2
- ATP [cytosol] + H2O [cytosol] + AM1c-glucuronide (cyclosporine) [cytosol] => ADP [cytosol] + H+ [cytosol] + Pi [cytosol] + AM1c-glucuronide (cyclosporine) [extracellular]. efflux of AM1c-glucuronide into bile, no gene assigned. PMID 8361996, 8595701, 3276417, 1788988. https://link.springer.com/chapter/10.1007/978-1-4419-0840-7_2
- S-carboxy ibuprofen glucuronide [cytosol] <=> S-carboxy ibuprofen glucuronide [extracellular]. release of S-carboxy ibuprofen glucuronide into hepatic vein, no gene assigned. PMID 9515184.
- H+ + H2O + SAH + cerivastatin-M31 => SAM + cerivastatin-M23 in the cytosol. de-lactonization of cerivastatin-M31 to cerivastatin-M23 in hepatocytes, no gene assigned. PMID 9172950, 11950779, 15801541.
- ATP [cytosol] + H2O [cytosol] + cerivastatin-M23 [cytosol] => ADP [cytosol] + H+ [cytosol] + Pi [cytosol] + cerivastatin-M23 [extracellular]. efflux of cerivastatin-M23 into bile, encoded by Abcg2. https://link.springer.com/chapter/10.1007/978-1-4419-0840-7_2
- cerivastatin-M23 [cytosol] <=> cerivastatin-M23 [extracellular]. exit of cerivastatin-M23 into hepatic vein, no gene assigned. PMID 10976657.
- deoxy-fluvastatin-dinor [cytosol] <=> deoxy-fluvastatin-dinor [extracellular]. exit of deoxy-fluvastatin-dinor into hepatic vein for excretion in urine, no gene assigned. PMID 8104114, 11368292.
- ATP [cytosol] + H2O [cytosol] + N-desisopropyl-fluvastatin [cytosol] => ADP [cytosol] + H+ [cytosol] + Pi [cytosol] + N-desisopropyl-fluvastatin [extracellular]. efflux of N-desisopropyl-fluvastatin into bile for excretion into faeces, no gene assigned. PMID 16046661, 16026004, 11368292. ISBN:9780071769396
- ATP [cytosol] + H2O [cytosol] + 31-O-Desmethyl,19-Hydroxy,37, 39-Epoxy-tacrolimus [cytosol] => ADP [cytosol] + H+ [cytosol] + Pi [cytosol] + 31-O-Desmethyl,19-Hydroxy,37, 39-Epoxy-tacrolimus [extracellular]. efflux of 31-O-Desmethyl,19-Hydroxy,37, 39-Epoxy-tacrolimus into bile, no gene assigned. PMID 10348790, 17965516, 12190331, 7534100.
- 31-O-Desmethyl,19-Hydroxy,37, 39-Epoxy-tacrolimus [cytosol] => 31-O-Desmethyl,19-Hydroxy,37, 39-Epoxy-tacrolimus [extracellular]. exit of 31-O-Desmethyl,19-Hydroxy,37, 39-Epoxy-tacrolimus into hepatic vein, no gene assigned. PMID 10348790, 17965516, 12190331, 7534100.
- des-isopropyl-dihydro-fluvastatin-tetranor-glucuronide [cytosol] <=> des-isopropyl-dihydro-fluvastatin-tetranor-glucuronide [extracellular]. exit of des-isopropyl-dihydro-fluvastatin-tetranor-glucuronide into hepatic vein for excretion in urine, no gene assigned. PMID 8104114, 11368292.
- des-isopropyl-dihydro-fluvastatin-tetranor [cytosol] <=> des-isopropyl-dihydro-fluvastatin-tetranor [extracellular]. exit of des-isopropyl-dihydro-fluvastatin-tetranor into hepatic vein for excretion in urine, no gene assigned. PMID 8104114, 11368292.
- ATP [cytosol] + H2O [cytosol] + glucuronide-conjugate of 3-methoxy-acetaminophen [cytosol] => ADP [cytosol] + H+ [cytosol] + Pi [cytosol] + glucuronide-conjugate of 3-methoxy-acetaminophen [extracellular]. efflux of glucuronide-conjugate of 3-methoxy-acetaminophen into hepatic vein, no gene assigned. PMID 1026559, 11215692.
- ATP [cytosol] + H2O [cytosol] + glucuronide-thiomethyl-acetaminophen conjugate [cytosol] => ADP [cytosol] + H+ [cytosol] + Pi [cytosol] + glucuronide-thiomethyl-acetaminophen conjugate [extracellular]. efflux of glucuronide-thiomethyl-acetaminophen conjugate into hepatic vein, no gene assigned. PMID 1026559, 11215692.
- urate [cytosol] + ibuprofen-R [extracellular] <=> urate [extracellular] + ibuprofen-R [cytosol]. uptake of ibuprofen-R into hepatocytes, no gene assigned. PMID 9918568, 21389119, 10462545, 18309312, 12883891.
- urate [cytosol] + ibuprofen-S [extracellular] <=> urate [extracellular] + ibuprofen-S [cytosol]. uptake of ibuprofen-S into hepatocytes, no gene assigned. PMID 9918568, 21389119, 10462545, 18309312, 12883891.
- ATP [cytosol] + H2O [cytosol] + ibuprofen-S [cytosol] => ADP [cytosol] + H+ [cytosol] + Pi [cytosol] + ibuprofen-S [extracellular]. biliary excretion of ibuprofen from hepatocytes, no gene assigned. PMID 20032540.
- ibuprofen-S [extracellular] <=> ibuprofen-S [cytosol]. passive diffusion of ibuprofen_S, no gene assigned. PMID 20726987.
- ibuprofen-S [cytosol] <=> ibuprofen-S [endoplasmic reticulum]. IBUP_Sitr, no gene assigned.
- UDP-glucuronate + ibuprofen-S => UDP + ibuprofen acyl glucuronide in the endoplasmic reticulum. glucuronidation of ibuprofen in hepatocytes (EC 2.4.1.17), encoded by Ugt1a2 or Ugt1a9 or Ugt2b1. PMID 21862693, 11154740, 10836148, 20926620.
- ibuprofen acyl glucuronide [endoplasmic reticulum] <=> ibuprofen acyl glucuronide [cytosol]. IBUPGLUCitr, no gene assigned.
- ibuprofen acyl glucuronide [extracellular] <=> ibuprofen acyl glucuronide [cytosol]. uptake of ibuprofen acyl glucuronide into hepatocytes, no gene assigned.
- ATP [cytosol] + H2O [cytosol] + ibuprofen acyl glucuronide [cytosol] => ADP [cytosol] + H+ [cytosol] + Pi [cytosol] + ibuprofen acyl glucuronide [extracellular]. release of iboprofen acyl glucuronides into the portal blood, no gene assigned. PMID 19889793.
- H+ + NADPH + O2 + ibuprofen-S => H2O + NADP+ + 1-hydroxy S-ibuprofen in the endoplasmic reticulum. oxidation of S-ibuprofen to 1-hydroxy ibuprofen (EC 1.14.13.-), encoded by Cyp2c29 or Cyp2c38 or Cyp2c39 or Cyp2c65 or Cyp2c66. PMID 12296989.
- UDP-glucuronate + 1-hydroxy S-ibuprofen => UDP + 1-hydroxy S-ibuprofen-glucuronide in the endoplasmic reticulum. glucuronidation of 1-hydroxy ibuprofen (EC 2.4.1.17), encoded by Ugt1a2 or Ugt1a9 or Ugt2b1. PMID 9515184.
- 1-hydroxy S-ibuprofen-glucuronide [endoplasmic reticulum] <=> 1-hydroxy S-ibuprofen-glucuronide [cytosol]. 1HIBUPGLUitr, no gene assigned.
- 1-hydroxy S-ibuprofen-glucuronide [cytosol] <=> 1-hydroxy S-ibuprofen-glucuronide [extracellular]. release of 1-hydroxy S-ibuprofen-glucuronide into hepatic vein, no gene assigned. PMID 9515184.
- 1-hydroxy S-ibuprofen [endoplasmic reticulum] <=> 1-hydroxy S-ibuprofen [cytosol]. 1HIBUP_Sitr, no gene assigned.
- 1-hydroxy S-ibuprofen [cytosol] <=> 1-hydroxy S-ibuprofen [extracellular]. release of 1-hydroxy-ibuprofen into hepatic vein, no gene assigned. PMID 9515184.
- H+ + NADPH + O2 + ibuprofen-S => H2O + NADP+ + 2-hydroxy-S-ibuprofen in the endoplasmic reticulum. oxidation of S-ibuprofen to 2-hydroxy-ibuprofen in heaptocytes (EC 1.14.13.-, 1.14.14.1), encoded by Cyp2c29 or Cyp2c38 or Cyp2c39 or Cyp2c65 or Cyp2c66 or Cyp3a13. PMID 9296349, 12296989, 18787056.
- UDP-glucuronate + 2-hydroxy-S-ibuprofen => UDP + 2-hydroxy S-ibuprofen-glucuronide in the endoplasmic reticulum. glucuronidation of S-2-hydroxy ibuprofen (EC 2.4.1.17), encoded by Ugt1a2 or Ugt1a9 or Ugt2b1. PMID 9515184.
- 2-hydroxy S-ibuprofen-glucuronide [endoplasmic reticulum] <=> 2-hydroxy S-ibuprofen-glucuronide [cytosol]. 2HIBUPGLUC_Sitr, no gene assigned.
- 2-hydroxy S-ibuprofen-glucuronide [cytosol] <=> 2-hydroxy S-ibuprofen-glucuronide [extracellular]. release of 2-hydroxy S-ibuprofen-glucuronide into hepatic vein, no gene assigned. PMID 9515184.
- 2-hydroxy-S-ibuprofen [endoplasmic reticulum] <=> 2-hydroxy-S-ibuprofen [cytosol]. 2HIBUP_Sitr, no gene assigned.
- 2-hydroxy-S-ibuprofen [cytosol] <=> 2-hydroxy-S-ibuprofen [extracellular]. release of S-2-hydroxy-ibuprofen into hepatic vein, no gene assigned. PMID 9515184.
- H+ + NADPH + O2 + ibuprofen-S => H2O + NADP+ + 3-hydroxy S-ibuprofen in the endoplasmic reticulum. oxidation of S-ibuprofen to 3-hydroxy-ibuprofen in heaptocytes (EC 1.14.13.-, 1.14.14.1), encoded by Cyp2c29 or Cyp2c38 or Cyp2c39 or Cyp2c65 or Cyp2c66 or Cyp3a13. PMID 9296349, 18787056.
- UDP-glucuronate + 3-hydroxy S-ibuprofen => UDP + 3-hydroxy S-ibuprofen-glucuronide in the endoplasmic reticulum. glucuronidation of S-3-hydroxy ibuprofen (EC 2.4.1.17), encoded by Ugt1a2 or Ugt1a9 or Ugt2b1. PMID 9515184.
- 3-hydroxy S-ibuprofen-glucuronide [endoplasmic reticulum] <=> 3-hydroxy S-ibuprofen-glucuronide [cytosol]. 3HIBUPGLUC_Sitr, no gene assigned.
- 3-hydroxy S-ibuprofen-glucuronide [cytosol] <=> 3-hydroxy S-ibuprofen-glucuronide [extracellular]. release of 3-hydroxy S-ibuprofen-glucuronide into hepatic vein, no gene assigned. PMID 9515184.
- 3-hydroxy S-ibuprofen [endoplasmic reticulum] <=> 3-hydroxy S-ibuprofen [cytosol]. 3HIBUP_Sitr, no gene assigned.
- 3-hydroxy S-ibuprofen [cytosol] <=> 3-hydroxy S-ibuprofen [extracellular]. release of S-3-hydroxy-ibuprofen into hepatic vein, no gene assigned. PMID 9515184.
- O2 + 3-hydroxy S-ibuprofen => H+ + H2O + S-carboxy ibuprofen in the cytosol. oxidation of S-3-hydroxy ibuprofen to S-carboxy ibuprofen (EC 1.14.13.-), encoded by Cyp2c29 or Cyp2c38 or Cyp2c39 or Cyp2c65 or Cyp2c66. PMID 9515184, 12296989, 9296349.
- S-carboxy ibuprofen [cytosol] <=> S-carboxy ibuprofen [extracellular]. release of S-carboxy ibuprofen into hepatic vein, no gene assigned. PMID 9515184.
- S-carboxy ibuprofen [cytosol] <=> S-carboxy ibuprofen [endoplasmic reticulum]. CARIBUP_Sitr, no gene assigned.
- UDP-glucuronate + S-carboxy ibuprofen => UDP + S-carboxy ibuprofen glucuronide in the endoplasmic reticulum. glucuronidation of S-carboxy ibuprofen (EC 2.4.1.17), encoded by Ugt1a2 or Ugt1a9 or Ugt2b1. PMID 9515184.
- S-carboxy ibuprofen glucuronide [cytosol] <=> S-carboxy ibuprofen glucuronide [endoplasmic reticulum]. CARIBUPGLU_Sitr, no gene assigned.
- ATP + CoA + ibuprofen-R => AMP + PPi + ibuprofen-CoA-R form in the cytosol. thioesterification of ibuprofen_R in hepatocytes (EC 6.2.1.3), encoded by Acsl1. PMID 10725307, 1859831, 8381432, 18988084.
- ibuprofen-CoA-R form <=> ibuprofen-CoA-S form in the cytosol. chiral conversion of R to S form of iburpofen in hepatocytes (EC 5.1.99.4), encoded by Amacr. PMID 8381432, 19949916.
- H2O + ibuprofen-CoA-S form => CoA + H+ + ibuprofen-S in the cytosol. hydrolysis of ibuprofen-CoA in hepatocytes (EC 3.1.2.2, 3.1.2.27, 3.1.2.-), encoded by Acot11 or Acot2 or Acot4 or Acot8. PMID 9299485.
- taurine + ibuprofen-CoA-S form => CoA + H+ + taurine conjugate of S-ibuprofen in the cytosol. taurine conjugation of S-ibuprofen, no gene assigned.
- taurine conjugate of S-ibuprofen [cytosol] <=> taurine conjugate of S-ibuprofen [extracellular]. release of taurine conjugate of S-ibuprofen into hepatic vein, no gene assigned. PMID 9515184.
- ibuprofen-R [extracellular] <=> ibuprofen-R [cytosol]. passive diffusion of ibuprofen_R, no gene assigned. PMID 20726987.
- ibuprofen-R [cytosol] <=> ibuprofen-R [endoplasmic reticulum]. IBUP_Ritr, no gene assigned.
- H+ + NADPH + O2 + ibuprofen-R => H2O + NADP+ + 2-hydroxy-R-ibuprofen in the endoplasmic reticulum. oxidation of R-ibuprofen to 2-hydroxy-ibuprofen in heaptocytes (EC 1.14.13.-, 1.14.14.1), encoded by Cyp2c29 or Cyp2c38 or Cyp2c39 or Cyp2c65 or Cyp2c66 or Cyp3a13. PMID 9296349, 18787056.
- 2-hydroxy-R-ibuprofen [endoplasmic reticulum] <=> 2-hydroxy-R-ibuprofen [cytosol]. 2HIBUP_Ritr, no gene assigned.
- 2-hydroxy-R-ibuprofen [cytosol] <=> 2-hydroxy-R-ibuprofen [extracellular]. release of R-2-hydroxy-ibuprofen into hepatic vein, no gene assigned. PMID 9515184.
- H+ + NADPH + O2 + ibuprofen-R => H2O + NADP+ + 3-hydroxy R-ibuprofen in the endoplasmic reticulum. oxidation of R-ibuprofen to 3-hydroxy-ibuprofen in heaptocytes (EC 1.14.13.-, 1.14.14.1), encoded by Cyp2c29 or Cyp2c38 or Cyp2c39 or Cyp2c65 or Cyp2c66 or Cyp3a13. PMID 9296349, 18787056.
- 3-hydroxy R-ibuprofen [endoplasmic reticulum] <=> 3-hydroxy R-ibuprofen [cytosol]. 3HIBUP_Ritr, no gene assigned.
- 3-hydroxy R-ibuprofen [cytosol] <=> 3-hydroxy R-ibuprofen [extracellular]. release of R-3-hydroxy-ibuprofen into hepatic vein, no gene assigned. PMID 9515184.
- O2 + 3-hydroxy R-ibuprofen => H+ + H2O + R-carboxy ibuprofen in the cytosol. oxidation of R-3-hydroxy ibuprofen to R-carboxy ibuprofen (EC 1.14.13.-), encoded by Cyp2c29 or Cyp2c38 or Cyp2c39 or Cyp2c65 or Cyp2c66. PMID 9515184, 12296989, 9296349.
- R-carboxy ibuprofen [cytosol] <=> R-carboxy ibuprofen [extracellular]. release of R-carboxy ibuprofen into hepatic vein, no gene assigned. PMID 9515184.
- Losartan-E3174/ losartan-M6 [extracellular] <=> Losartan-E3174/ losartan-M6 [cytosol]. uptake of Losartan-E3174 into hepatocytes via diffusion, no gene assigned. PMID 16029066.
- chloride [cytosol] + Losartan-E3174/ losartan-M6 [extracellular] <=> chloride [extracellular] + Losartan-E3174/ losartan-M6 [cytosol]. uptake of Losartan-E3174 into hepatocytes, no gene assigned. PMID 12024214.
- chloride [cytosol] + Losartan-N2-glucuronide / Losartan-M7 [extracellular] <=> chloride [extracellular] + Losartan-N2-glucuronide / Losartan-M7 [cytosol]. uptake of Losartan-N2-glucuronide / Losartan-M7 into hepatocytes, no gene assigned. PMID 12024214.
- chloride [cytosol] + Losartan [extracellular] <=> chloride [extracellular] + Losartan [cytosol]. uptake of losartan via antiport into enterocytes, no gene assigned. PMID 12024214.
- chloride [extracellular] + Torasemide-M1 [cytosol] <=> chloride [cytosol] + Torasemide-M1 [extracellular]. efflux of Torasemide-M1 into hepatic vein, no gene assigned. PMID 9474471. https://link.springer.com/chapter/10.1007/978-1-4419-0840-7_2
- chloride [extracellular] + Torasemide-M3 [cytosol] <=> chloride [cytosol] + Torasemide-M3 [extracellular]. efflux of Torasemide-M3 into hepatic vein, no gene assigned. PMID 9474471. https://link.springer.com/chapter/10.1007/978-1-4419-0840-7_2
- chloride [extracellular] + Torasemide-M5 [cytosol] <=> chloride [cytosol] + Torasemide-M5 [extracellular]. efflux of Torasemide-M5 into hepatic vein, no gene assigned. PMID 9474471. https://link.springer.com/chapter/10.1007/978-1-4419-0840-7_2
- chloride [extracellular] + Torasemide [cytosol] <=> chloride [cytosol] + Torasemide [extracellular]. efflux of Torasemide into hepatic vein, no gene assigned. PMID 9474471. https://link.springer.com/chapter/10.1007/978-1-4419-0840-7_2
- HCO3- [cytosol] + Torasemide [extracellular] <=> HCO3- [extracellular] + Torasemide [cytosol]. uptake of torasemide into enterocytes via antiport, no gene assigned. https://link.springer.com/chapter/10.1007/978-1-4419-0840-7_2
- HCO3- [cytosol] + 2-hydroxy-atorvastatin-acid / ortho-hydroxy-atorvastatin acid [extracellular] <=> HCO3- [extracellular] + 2-hydroxy-atorvastatin-acid / ortho-hydroxy-atorvastatin acid [cytosol]. uptake of 2-hydroxy-atorvastatin-acid into hepatocytes, encoded by Slco1b2 or Slco2b1. https://link.springer.com/chapter/10.1007/978-1-4419-0840-7_2
- HCO3- [cytosol] + 2-hydroxy-atorvastatin-lactone / ortho-hydroxy-atorvastatin lactone [extracellular] <=> HCO3- [extracellular] + 2-hydroxy-atorvastatin-lactone / ortho-hydroxy-atorvastatin lactone [cytosol]. uptake of 2-hydroxy-atorvastatin-lactone into hepatocytes, encoded by Slco1b2 or Slco2b1. https://link.springer.com/chapter/10.1007/978-1-4419-0840-7_2
- HCO3- [cytosol] + 3'-alpha,5'beta-dihydroxy-pravastatin / 3'-alpha5'beta6'beta-trihydroxy pravastatin [extracellular] <=> HCO3- [extracellular] + 3'-alpha,5'beta-dihydroxy-pravastatin / 3'-alpha5'beta6'beta-trihydroxy pravastatin [cytosol]. uptake of 3-alpha-5-beta-dihydroxy pravastatin by hepatocytes, encoded by Slco1b2 or Slco2b1. PMID 17177112.
- HCO3- [cytosol] + 3'-S-hydroxy-pravastatin [extracellular] <=> HCO3- [extracellular] + 3'-S-hydroxy-pravastatin [cytosol]. uptake of 3-hydroxy pravastatin by hepatocytes, encoded by Slco1b2 or Slco2b1. PMID 17177112.
- HCO3- [cytosol] + 3-alpha-iso-pravastatin [extracellular] <=> HCO3- [extracellular] + 3-alpha-iso-pravastatin [cytosol]. uptake of 3-alpha-iso-pravastatin by hepatocytes, encoded by Slco1b2 or Slco2b1. PMID 17177112.
- HCO3- [cytosol] + 4-hydroxy-atorvastatin-acid / para-hydroxy-atorvastatin acid [extracellular] <=> HCO3- [extracellular] + 4-hydroxy-atorvastatin-acid / para-hydroxy-atorvastatin acid [cytosol]. uptake of 4-hydroxy-atorvastatin-acid into hepatocytes, encoded by Slco1b2 or Slco2b1. https://link.springer.com/chapter/10.1007/978-1-4419-0840-7_2
- HCO3- [cytosol] + 4-hydroxy-atorvastatin-lactone / para-hydroxy-atorvastatin lactone [extracellular] <=> HCO3- [extracellular] + 4-hydroxy-atorvastatin-lactone / para-hydroxy-atorvastatin lactone [cytosol]. uptake of 4-hydroxy-atorvastatin-lactone into hepatocytes, encoded by Slco1b2 or Slco2b1. https://link.springer.com/chapter/10.1007/978-1-4419-0840-7_2
- HCO3- [cytosol] + 6-epipravastatin [extracellular] <=> HCO3- [extracellular] + 6-epipravastatin [cytosol]. uptake of 6-epi-pravastatin by hepatocytes, encoded by Slco1b2 or Slco2b1. PMID 17177112.
- HCO3- [cytosol] + atorvastatin-acid [extracellular] <=> HCO3- [extracellular] + atorvastatin-acid [cytosol]. uptake of atorvastatin by enterocytes, encoded by Slco2b1. https://link.springer.com/chapter/10.1007/978-1-4419-0840-7_2
- HCO3- [cytosol] + atorvastatin-lactone [extracellular] <=> HCO3- [extracellular] + atorvastatin-lactone [cytosol]. uptake of atorvastatin-lactone into hepatocytes, encoded by Slco1b2 or Slco2b1. https://link.springer.com/chapter/10.1007/978-1-4419-0840-7_2
- HCO3- [cytosol] + cerivastatin [extracellular] <=> HCO3- [extracellular] + cerivastatin [cytosol]. cerivastatin uptake by hepatocytes, encoded by Slco1b2. https://link.springer.com/chapter/10.1007/978-1-4419-0840-7_2
- HCO3- [cytosol] + fluvastatin [extracellular] <=> HCO3- [extracellular] + fluvastatin [cytosol]. uptake of fluvastatin by enterocytes, encoded by Slco2b1. https://link.springer.com/chapter/10.1007/978-1-4419-0840-7_2
- HCO3- [cytosol] + pitavastatin [extracellular] <=> HCO3- [extracellular] + pitavastatin [cytosol]. uptake of pitavastatin by enterocytes, encoded by Slco1a1 or Slco1a4 or Slco1a5 or Slco2b1. https://link.springer.com/chapter/10.1007/978-1-4419-0840-7_2
- HCO3- [cytosol] + pravastatin [extracellular] <=> HCO3- [extracellular] + pravastatin [cytosol]. uptake of pravastatin by enterocytes, encoded by Slco2b1. PMID 12724351. https://link.springer.com/chapter/10.1007/978-1-4419-0840-7_2
- HCO3- [cytosol] + rosuvastatin [extracellular] <=> HCO3- [extracellular] + rosuvastatin [cytosol]. uptake of rosuvastatin by enterocytes, encoded by Slco1a1 or Slco1a4 or Slco1a5 or Slco2b1. https://link.springer.com/chapter/10.1007/978-1-4419-0840-7_2
- HCO3- [cytosol] + simvastatin lactone form [extracellular] <=> HCO3- [extracellular] + simvastatin lactone form [cytosol]. uptake of simvastatin by hepatocytes, encoded by Slco1b2. PMID 21245207, 19785645, 21942630. https://link.springer.com/chapter/10.1007/978-1-4419-0840-7_2
- ATP [cytosol] + H2O [cytosol] + simvastatin lactone form [cytosol] => ADP [cytosol] + H+ [cytosol] + Pi [cytosol] + simvastatin lactone form [extracellular]. efflux of simvastatin by P-gp from the enterocytes into lumen (EC 3.6.3.44), encoded by Abcb1a. PMID 15616150.
- simvastatin lactone form [extracellular] <=> simvastatin lactone form [cytosol]. uptake of simvastatin by enterocytes, no gene assigned. PMID 16714062.
- H2O + simvastatin lactone form => H+ + simvastatin dihydroxy acid form in the cytosol. conversion of simvastatin pro-drug to active form (EC 3.1.1.2), encoded by Pon3. PMID 1976071, 9321523, 1971563, 11950779.
- ATP [cytosol] + H2O [cytosol] + simvastatin dihydroxy acid form [cytosol] => ADP [cytosol] + H+ [cytosol] + Pi [cytosol] + simvastatin dihydroxy acid form [extracellular]. efflux of simvastatin dihydroxy acid form into bile, encoded by Abcb1a. PMID 19482594, 16321621, 15497697. ISBN:9780071769396